glutathione-mediated detoxification I in Diaphorobacter nitroreducens
Subsystem of Diaphorobacter-nitroreducens (paromita98/RECONSTRUCTION-OF-GENOME-SCALE-METABOLIC-MODEL), a genome-scale metabolic model of Diaphorobacter nitroreducens. It holds 31 reactions and 8 genes.

1. L-Cysteine hydrogen-sulfide-lyase (deaminating; pyruvate-forming) (rxn00566_c0), EC 4.4.1.1, 4.2.1.15
   H2O + L-Cysteine -> H+ + Pyruvate + NH3 + H2S  (cytosol)
   Genes: NZ_CP016278_1_1361493_1362770 or NZ_CP016278_1_3646229_3644937 or NZ_CP016278_1_561856_563037 or NZ_CP016278_1_653924_652644
   KEGG R00782; MetaNetX MNXR96994

2. L-Cystine L-Cysteine-lyase (deaminating) (rxn01735_c0), EC 4.4.1.1, 4.2.1.15
   H2O + L-Cystine <-> Pyruvate + NH3 + Thiocysteine  (cytosol)
   Genes: NZ_CP016278_1_1361493_1362770 or NZ_CP016278_1_3646229_3644937 or NZ_CP016278_1_561856_563037 or NZ_CP016278_1_653924_652644
   KEGG R02408; MetaNetX MNXR96943

3. Cystathionine L-homocysteine-lyase (deaminating) (rxn00950_c0), EC 4.4.1.13, 4.4.1.6, 4.4.1.8
   H2O + Cystathionine -> Pyruvate + NH3 + Homocysteine  (cytosol)
   Genes: NZ_CP016278_1_1346368_1345160

4. Selenocystathionine L-homocysteine-lyase (deaminating) (rxn03379_c0), EC 4.4.1.13, 4.4.1.6, 4.4.1.8
   H2O + Selenocystathionine -> Pyruvate + NH3 + Selenohomocysteine  (cytosol)
   Genes: NZ_CP016278_1_1346368_1345160
   KEGG R04941; MetaNetX MNXR104316

5. S-(2,2-dichloro-1-hydroxy)ethyl-glutathione 2,2-dichloroacetaldehyde-lyase (glutathione-forming) (rxn04894_c0), EC 2.5.1.18
   S-(2,2-Dichloro-1-hydroxy)ethyl glutathione -> GSH + 2,2-Dichloroacetaldehyde  (cytosol)
   Genes: NZ_CP016278_1_3197224_3197829
   KEGG R07091; MetaNetX MNXR110799

6. glutathione gamma-glutamylaminopeptidase (rxn00350_c0), EC 3.4.19.13
   H2O + GSH -> L-Glutamate + Cys-Gly  (cytosol)
   Genes: NZ_CP016278_1_2187533_2189035 or NZ_CP016278_1_3308004_3306427
   KEGG R00494; MetaNetX MNXR100136

7. (1R)-hydroxy-(2R)-glutathionyl-1,2-dihydronaphthalene glutathione-lyase (epoxide-forming) (rxn04809_c0), EC 2.5.1.18
   GSH + (1R,2S)-Naphthalene epoxide <-> (1R)-Hydroxy-(2R)-glutathionyl-1,2-dihydronaphthalene  (cytosol)
   Genes: NZ_CP016278_1_3197224_3197829
   KEGG R07002; MetaNetX MNXR110715

8. (1R)-glutathionyl-(2R)-hydroxy-1,2-dihydronaphthalene glutathione-lyase (epoxide-forming) (rxn04810_c0), EC 2.5.1.18
   GSH + (1S,2R)-Naphthalene epoxide <-> (1R)-Glutathionyl-(2R)-hydroxy-1,2-dihydronaphthalene  (cytosol)
   Genes: NZ_CP016278_1_3197224_3197829
   KEGG R07003; MetaNetX MNXR110716

9. (1S)-hydroxy-(2S)-glutathionyl-1,2-dihydronaphthalene glutathione-lyase (epoxide-forming) (rxn04811_c0), EC 2.5.1.18
   GSH + (1S,2R)-Naphthalene epoxide <-> (1S)-Hydroxy-(2S)-glutathionyl-1,2-dihydronaphthalene  (cytosol)
   Genes: NZ_CP016278_1_3197224_3197829
   KEGG R07004; MetaNetX MNXR110717

10. 1-nitro-7-hydroxy-8-glutathionyl-7,8-dihydronaphthalene glutathione-lyase (epoxide-forming) (rxn04830_c0), EC 2.5.1.18
   GSH + 1-Nitronaphthalene-7,8-oxide <-> 1-Nitro-7-hydroxy-8-glutathionyl-7,8-dihydronaphthalene  (cytosol)
   Genes: NZ_CP016278_1_3197224_3197829
   KEGG R07023; MetaNetX MNXR110735

11. 1-nitro-7-glutathionyl-8-hydroxy-7,8-dihydronaphthalene glutathione-lyase (epoxide-forming) (rxn04831_c0), EC 2.5.1.18
   GSH + 1-Nitronaphthalene-7,8-oxide <-> 1-Nitro-7-glutathionyl-8-hydroxy-7,8-dihydronaphthalene  (cytosol)
   Genes: NZ_CP016278_1_3197224_3197829
   KEGG R07024; MetaNetX MNXR110736

12. 1-nitro-5-hydroxy-6-glutathionyl-5,6-dihydronaphthalene glutathione-lyase (epoxide-forming) (rxn04832_c0), EC 2.5.1.18
   GSH + 1-Nitronaphthalene-5,6-oxide <-> 1-Nitro-5-hydroxy-6-glutathionyl-5,6-dihydronaphthalene  (cytosol)
   Genes: NZ_CP016278_1_3197224_3197829
   KEGG R07025; MetaNetX MNXR110737

13. 1-nitro-5-glutathionyl-6-hydroxy-5,6-dihydronaphthalene glutathione-lyase (epoxide-forming) (rxn04833_c0), EC 2.5.1.18
   GSH + 1-Nitronaphthalene-5,6-oxide <-> 1-Nitro-5-glutathionyl-6-hydroxy-5,6-dihydronaphthalene  (cytosol)
   Genes: NZ_CP016278_1_3197224_3197829
   KEGG R07026; MetaNetX MNXR110738

14. 3,4-dihydro-3-hydroxy-4-S-glutathionyl bromobenzene glutathione-lyase (epoxide-forming) (rxn04872_c0), EC 2.5.1.18
   GSH + Bromobenzene-3,4-oxide <-> 3,4-Dihydro-3-hydroxy-4-S-glutathionyl bromobenzene  (cytosol)
   Genes: NZ_CP016278_1_3197224_3197829
   KEGG R07069; MetaNetX MNXR110777

15. 2,3-dihydro-2-S-glutathionyl-3-hydroxy bromobenzene glutathione-lyase (epoxide-forming) (rxn04873_c0), EC 2.5.1.18
   GSH + Bromobenzene-2,3-oxide <-> 2,3-Dihydro-2-S-glutathionyl-3-hydroxy bromobenzene  (cytosol)
   Genes: NZ_CP016278_1_3197224_3197829
   KEGG R07070; MetaNetX MNXR110778

16. 4,5-dihydro-4-hydroxy-5-S-glutathionyl-benzo[a]pyrene glutathione-lyase (epoxide-forming) (rxn04886_c0), EC 2.5.1.18
   GSH + Benzo[a]pyrene-4,5-oxide <-> 4,5-Dihydro-4-hydroxy-5-S-glutathionyl-benzo[a]pyrene  (cytosol)
   Genes: NZ_CP016278_1_3197224_3197829
   KEGG R07083; MetaNetX MNXR110791

17. 7,8-dihydro-7-hydroxy-8-S-glutathionyl-benzo[a]pyrene hydrolase (rxn04887_c0), EC 2.5.1.18
   GSH + Benzo[a]pyrene-7,8-diol <-> H2O + 7,8-Dihydro-7-hydroxy-8-S-glutathionyl-benzo[a]pyrene  (cytosol)
   Genes: NZ_CP016278_1_3197224_3197829
   KEGG R07084; MetaNetX MNXR110792

18. 7,8-dihydro-7-hydroxy-8-S-glutathionyl-benzo[a]pyrene hydrolase (rxn15652_c0), EC 2.5.1.18
   GSH + Benzo[a]pyrene-cis-7,8-dihydrodiol <-> H2O + 7,8-Dihydro-7-hydroxy-8-S-glutathionyl-benzo[a]pyrene  (cytosol)
   Genes: NZ_CP016278_1_3197224_3197829

19. 1,1-dichloroethylene-epoxide:glutathione S-(chloroepoxyethyl)transferase [2-(S-glutathionyl)acetyl-chloride-forming] (rxn04895_c0), EC 2.5.1.18
   GSH + 2,2-Dichlorooxirane <-> H+ + Cl- + 2-(S-Glutathionyl)acetyl chloride  (cytosol)
   Genes: NZ_CP016278_1_3197224_3197829
   KEGG R07092; MetaNetX MNXR110800

20. chloroacetyl-chloride:glutathione S-chloroacetyltransferase (rxn04896_c0), EC 2.5.1.18
   GSH + Chloroacetyl chloride <-> H+ + Cl- + S-(2-Chloroacetyl)glutathione  (cytosol)
   Genes: NZ_CP016278_1_3197224_3197829
   KEGG R07093; MetaNetX MNXR110801

21. trichloroethene:glutathione S-(1,2-dichlorovinyl)transferase (rxn04903_c0), EC 2.5.1.18
   GSH + TCE <-> H+ + Cl- + DCVG  (cytosol)
   Genes: NZ_CP016278_1_3197224_3197829
   KEGG R07100; MetaNetX MNXR110808

22. 2-(S-glutathionyl)acetyl-chloride:glutathione 2-(S-glutathionyl)acetyltransferase (rxn07181_c0), EC 2.5.1.18
   GSH + 2-(S-Glutathionyl)acetyl chloride <-> H+ + Cl- + 2-(S-Glutathionyl)acetyl glutathione  (cytosol)
   Genes: NZ_CP016278_1_3197224_3197829
   KEGG R07094; MetaNetX MNXR110802

23. 1,2-dibromoethane:glutathione ethylenetransferase (episulfonium-forming) (rxn04916_c0), EC 2.5.1.18
   GSH + 1,2-Dibromoethane <-> H+ + 2 HBr + Glutathione episulfonium ion  (cytosol)
   Genes: NZ_CP016278_1_3197224_3197829
   KEGG R07113; MetaNetX MNXR110821

24. 2-bromoacetaldehyde:glutathione S-(formylmethyl)transferase (rxn04919_c0), EC 2.5.1.18
   GSH + 2-Bromoacetaldehyde <-> H+ + HBr + S-(Formylmethyl)glutathione  (cytosol)
   Genes: NZ_CP016278_1_3197224_3197829
   KEGG R07116; MetaNetX MNXR110824

25. RX:glutathione R-transferase (rxn06401_c0), EC 2.5.1.18
   GSH + RX <-> H+ + HX + R-S-Glutathione  (cytosol)
   Genes: NZ_CP016278_1_3197224_3197829

26. R-nitrile:glutathione R-transferase (rxn12154_c0), EC 2.5.1.18
   GSH + R-CN <-> H+ + HCN + R-S-Glutathione  (cytosol)
   Genes: NZ_CP016278_1_3197224_3197829
   KEGG R08511; MetaNetX MNXR112054

27. 4-glutathionyl cyclophosphamide hydrolase (rxn11808_c0), EC 2.5.1.18
   GSH + Aldophosphamide -> H2O + 4-Glutathionyl cyclophosphamide  (cytosol)
   Genes: NZ_CP016278_1_3197224_3197829
   KEGG R08280; MetaNetX MNXR111835

28. glutathione-S-transferase (rxn16246_c0), EC 2.5.1.18
   GSH + 2,3-Epoxyaflatoxin B1 <-> Aflatoxin B1exo-8,9-epoxide-GSH  (cytosol)
   Genes: NZ_CP016278_1_3197224_3197829

29. S-Alkyl-L-cysteine alkylthiol-lyase (deaminating) (rxn06282_c0), EC 4.4.1.13, 4.4.1.6, 4.4.1.8
   H2O + H+ + S-Alkyl-L-cysteine -> Pyruvate + NH3 + Alkyl thiol  (cytosol)
   Genes: NZ_CP016278_1_1346368_1345160
   KEGG R02953; MetaNetX MNXR107849

30. RS-CH2-CH(NH3+)COO- thiol-lyase (deaminating) (rxn06404_c0), EC 4.4.1.13, 4.4.1.6, 4.4.1.8
   H2O + H+ + S-Aryl-L-cysteine -> Pyruvate + NH3 + RSH  (cytosol)
   Genes: NZ_CP016278_1_1346368_1345160
   KEGG R03528; MetaNetX MNXR108231

31. L-cystathionine L-homocysteine-lyase (deaminating; pyruvate-forming) (rxn15166_c0), EC 4.4.1.13, 4.4.1.6, 4.4.1.8
   H2O + (2R)-2-azaniumyl-4-{[(2R)-2-azaniumyl-2-carboxylatoethyl]sulfanyl}butanoate -> Pyruvate + NH3 + Homocysteine  (cytosol)
   Genes: NZ_CP016278_1_1346368_1345160

Genes: NZ_CP016278_1_2187533_2189035, NZ_CP016278_1_3308004_3306427, NZ_CP016278_1_1361493_1362770, NZ_CP016278_1_3646229_3644937, NZ_CP016278_1_561856_563037, NZ_CP016278_1_653924_652644, NZ_CP016278_1_1346368_1345160, NZ_CP016278_1_3197224_3197829